Steroid biosynthesis in Acidithiobacillus caldus (strain SM-1)
Subsystem of Path2Models BMID000000141168, a genome-scale metabolic model of Acidithiobacillus caldus (strain SM-1). It holds 3 reactions and 2 genes.
The model assigns no subsystems; reactions are grouped by the KEGG pathway of their KEGG reaction, so a group may be only a fragment of its pathway. Arrows are two-way because the pipeline did not curate directions.

- 2 Farnesyl diphosphate <=> diphosphate(3-) + presqualene diphosphate in the intracellular. farnesyl-diphosphate:farnesyl-diphosphate farnesyltransferase (EC 2.5.1.-, 2.5.1.103, 2.5.1.21, 2.5.1.96), encoded by ATC_RS11210 or MetaCyc_GJBS_2275_MONOMER. KEGG R00702.
- H(+) + presqualene diphosphate + NADPH <=> diphosphate(3-) + squalene + NADP(+) in the intracellular. presqualene-diphosphate diphosphate-lyase (reducing, squalene-forming) (EC 1.3.1.-, 1.3.1.96, 2.5.1.21), encoded by ATC_RS11210 or MetaCyc_GJBS_2275_MONOMER. KEGG R02872.
- H(+) + squalene + dioxygen + NADPH <=> (S)-2,3-epoxysqualene + H2O + NADP(+) in the intracellular. squalene,NADPH:oxygen oxidoreductase (2,3-epoxidizing) (EC 1.14.13.132, 1.14.99.7), no gene assigned. KEGG R02874.

Genes: ATC_RS11210, MetaCyc_GJBS_2275_MONOMER